Metabolic pathways - Chlamydia psittaci NJ1 (part 1 of 3)
KEGG pathway cpsn01100
Organism: Chlamydia psittaci NJ1 (Prokaryotes > Bacteria > Chlamydiota > Chlamydia)
The steps and any description are KEGG's general ones. This genome's genes are matched to them by orthology.
Class: Pathway map

Fatty acid biosynthesis, elongation (module M00083, complete in this genome):
1. Acetyl-[acyl-carrier protein] + Malonyl-[acyl-carrier protein] <=> Acetoacetyl-[acp]. Acetyl-[acyl-carrier protein] + Malonyl-[acyl-carrier protein] <=> Acetoacetyl-[acp] + CO2 + Acyl-carrier protein (R04355, EC 2.3.1.179). Catalysed by 3-oxoacyl-[acyl-carrier-protein] synthase II: fabF (B712_0908).
2. Acetoacetyl-[acp] <=> (3R)-3-Hydroxybutanoyl-[acyl-carrier protein]. (3R)-3-Hydroxybutanoyl-[acyl-carrier protein] + NADP+ <=> Acetoacetyl-[acp] + NADPH + H+ (R04533, EC 1.1.1.100). Catalysed by 3-oxoacyl-[acyl-carrier protein] reductase: fabG (B712_0531), B712_0768.
3. (3R)-3-Hydroxybutanoyl-[acyl-carrier protein] <=> But-2-enoyl-[acyl-carrier protein]. (3R)-3-Hydroxybutanoyl-[acyl-carrier protein] <=> But-2-enoyl-[acyl-carrier protein] + H2O (R04428, EC 4.2.1.59). Catalysed by 3-hydroxyacyl-[acyl-carrier-protein] dehydratase: fabZ (B712_0102).
4. But-2-enoyl-[acyl-carrier protein] <=> Butyryl-[acp]. Butyryl-[acp] + NAD+ <=> But-2-enoyl-[acyl-carrier protein] + NADH + H+ (R04429, EC 1.3.1.9). Catalysed by enoyl-[acyl-carrier protein] reductase I: B712_0420. Alternatively: Butyryl-[acp] + NADP+ <=> But-2-enoyl-[acyl-carrier protein] + NADPH + H+ (R04430, EC 1.3.1.10). Catalysed by enoyl-[acyl-carrier protein] reductase I: B712_0420.
5. Butyryl-[acp] + Malonyl-[acyl-carrier protein] <=> 3-Oxohexanoyl-[acp]. Butyryl-[acp] + Malonyl-[acyl-carrier protein] <=> 3-Oxohexanoyl-[acp] + CO2 + Acyl-carrier protein (R04952, EC 2.3.1.179). Catalysed by 3-oxoacyl-[acyl-carrier-protein] synthase II: fabF.
6. 3-Oxohexanoyl-[acp] <=> (3R)-3-Hydroxyhexanoyl-[acyl-carrier protein]. (3R)-3-Hydroxyhexanoyl-[acyl-carrier protein] + NADP+ <=> 3-Oxohexanoyl-[acp] + NADPH + H+ (R04953, EC 1.1.1.100). Catalysed by 3-oxoacyl-[acyl-carrier protein] reductase: fabG, B712_0768.
7. (3R)-3-Hydroxyhexanoyl-[acyl-carrier protein] <=> trans-Hex-2-enoyl-[acp]. (3R)-3-Hydroxyhexanoyl-[acyl-carrier protein] <=> trans-Hex-2-enoyl-[acp] + H2O (R04954, EC 4.2.1.59). Catalysed by 3-hydroxyacyl-[acyl-carrier-protein] dehydratase: fabZ.
8. trans-Hex-2-enoyl-[acp] <=> Hexanoyl-[acp]. Hexanoyl-[acp] + NAD+ <=> trans-Hex-2-enoyl-[acp] + NADH + H+ (R04955, EC 1.3.1.9). Catalysed by enoyl-[acyl-carrier protein] reductase I: B712_0420. Alternatively: Hexanoyl-[acp] + NADP+ <=> trans-Hex-2-enoyl-[acp] + NADPH + H+ (R04956, EC 1.3.1.10). Catalysed by enoyl-[acyl-carrier protein] reductase I: B712_0420.
9. Hexanoyl-[acp] + Malonyl-[acyl-carrier protein] <=> 3-Oxooctanoyl-[acp]. Hexanoyl-[acp] + Malonyl-[acyl-carrier protein] <=> 3-Oxooctanoyl-[acp] + CO2 + Acyl-carrier protein (R04957, EC 2.3.1.179). Catalysed by 3-oxoacyl-[acyl-carrier-protein] synthase II: fabF.
10. 3-Oxooctanoyl-[acp] <=> (3R)-3-Hydroxyoctanoyl-[acyl-carrier protein]. (3R)-3-Hydroxyoctanoyl-[acyl-carrier protein] + NADP+ <=> 3-Oxooctanoyl-[acp] + NADPH + H+ (R04536, EC 1.1.1.100). Catalysed by 3-oxoacyl-[acyl-carrier protein] reductase: fabG, B712_0768.
11. (3R)-3-Hydroxyoctanoyl-[acyl-carrier protein] <=> trans-Oct-2-enoyl-[acp]. (3R)-3-Hydroxyoctanoyl-[acyl-carrier protein] <=> trans-Oct-2-enoyl-[acp] + H2O (R04537, EC 4.2.1.59). Catalysed by 3-hydroxyacyl-[acyl-carrier-protein] dehydratase: fabZ.
12. trans-Oct-2-enoyl-[acp] <=> Octanoyl-[acp]. Octanoyl-[acp] + NAD+ <=> trans-Oct-2-enoyl-[acp] + NADH + H+ (R04958, EC 1.3.1.9). Catalysed by enoyl-[acyl-carrier protein] reductase I: B712_0420. Alternatively: Octanoyl-[acp] + NADP+ <=> trans-Oct-2-enoyl-[acp] + NADPH + H+ (R04959, EC 1.3.1.10). Catalysed by enoyl-[acyl-carrier protein] reductase I: B712_0420.
13. Octanoyl-[acp] + Malonyl-[acyl-carrier protein] <=> 3-Oxodecanoyl-[acp]. Octanoyl-[acp] + Malonyl-[acyl-carrier protein] <=> 3-Oxodecanoyl-[acp] + CO2 + Acyl-carrier protein (R04960, EC 2.3.1.179). Catalysed by 3-oxoacyl-[acyl-carrier-protein] synthase II: fabF.
14. 3-Oxodecanoyl-[acp] <=> (3R)-3-Hydroxydecanoyl-[acyl-carrier protein]. (3R)-3-Hydroxydecanoyl-[acyl-carrier protein] + NADP+ <=> 3-Oxodecanoyl-[acp] + NADPH (R04534, EC 1.1.1.100). Catalysed by 3-oxoacyl-[acyl-carrier protein] reductase: fabG, B712_0768.
15. (3R)-3-Hydroxydecanoyl-[acyl-carrier protein] <=> trans-Dec-2-enoyl-[acp]. (3R)-3-Hydroxydecanoyl-[acyl-carrier protein] <=> trans-Dec-2-enoyl-[acp] + H2O (R04535, EC 4.2.1.59). Catalysed by 3-hydroxyacyl-[acyl-carrier-protein] dehydratase: fabZ.
16. trans-Dec-2-enoyl-[acp] <=> Decanoyl-[acp]. Decanoyl-[acp] + NAD+ <=> trans-Dec-2-enoyl-[acp] + NADH + H+ (R04961, EC 1.3.1.9). Catalysed by enoyl-[acyl-carrier protein] reductase I: B712_0420. Alternatively: Decanoyl-[acp] + NADP+ <=> trans-Dec-2-enoyl-[acp] + NADPH + H+ (R04962, EC 1.3.1.10). Catalysed by enoyl-[acyl-carrier protein] reductase I: B712_0420.
17. Decanoyl-[acp] + Malonyl-[acyl-carrier protein] <=> 3-Oxododecanoyl-[acp]. Decanoyl-[acp] + Malonyl-[acyl-carrier protein] <=> 3-Oxododecanoyl-[acp] + CO2 + Acyl-carrier protein (R04963, EC 2.3.1.179). Catalysed by 3-oxoacyl-[acyl-carrier-protein] synthase II: fabF.
18. 3-Oxododecanoyl-[acp] <=> (3R)-3-Hydroxydodecanoyl-[acyl-carrier protein]. (3R)-3-Hydroxydodecanoyl-[acyl-carrier protein] + NADP+ <=> 3-Oxododecanoyl-[acp] + NADPH + H+ (R04964, EC 1.1.1.100). Catalysed by 3-oxoacyl-[acyl-carrier protein] reductase: fabG, B712_0768.
19. (3R)-3-Hydroxydodecanoyl-[acyl-carrier protein] <=> trans-Dodec-2-enoyl-[acp]. (3R)-3-Hydroxydodecanoyl-[acyl-carrier protein] <=> trans-Dodec-2-enoyl-[acp] + H2O (R04965, EC 4.2.1.59). Catalysed by 3-hydroxyacyl-[acyl-carrier-protein] dehydratase: fabZ.
20. trans-Dodec-2-enoyl-[acp] <=> Dodecanoyl-[acyl-carrier protein]. Dodecanoyl-[acyl-carrier protein] + NAD+ <=> trans-Dodec-2-enoyl-[acp] + NADH + H+ (R04724, EC 1.3.1.9). Catalysed by enoyl-[acyl-carrier protein] reductase I: B712_0420. Alternatively: Dodecanoyl-[acyl-carrier protein] + NADP+ <=> trans-Dodec-2-enoyl-[acp] + NADPH + H+ (R04725, EC 1.3.1.10). Catalysed by enoyl-[acyl-carrier protein] reductase I: B712_0420.
21. Dodecanoyl-[acyl-carrier protein] + Malonyl-[acyl-carrier protein] <=> 3-Oxotetradecanoyl-[acp]. Dodecanoyl-[acyl-carrier protein] + Malonyl-[acyl-carrier protein] <=> 3-Oxotetradecanoyl-[acp] + CO2 + Acyl-carrier protein (R04726, EC 2.3.1.179). Catalysed by 3-oxoacyl-[acyl-carrier-protein] synthase II: fabF.
22. 3-Oxotetradecanoyl-[acp] <=> (3R)-3-Hydroxytetradecanoyl-[acyl-carrier protein]. (3R)-3-Hydroxytetradecanoyl-[acyl-carrier protein] + NADP+ <=> 3-Oxotetradecanoyl-[acp] + NADPH + H+ (R04566, EC 1.1.1.100). Catalysed by 3-oxoacyl-[acyl-carrier protein] reductase: fabG, B712_0768.
23. (3R)-3-Hydroxytetradecanoyl-[acyl-carrier protein] <=> trans-Tetradec-2-enoyl-[acp]. (3R)-3-Hydroxytetradecanoyl-[acyl-carrier protein] <=> trans-Tetradec-2-enoyl-[acp] + H2O (R04568, EC 4.2.1.59). Catalysed by 3-hydroxyacyl-[acyl-carrier-protein] dehydratase: fabZ.
24. trans-Tetradec-2-enoyl-[acp] <=> Tetradecanoyl-[acp]. Tetradecanoyl-[acp] + NAD+ <=> trans-Tetradec-2-enoyl-[acp] + NADH + H+ (R04966, EC 1.3.1.9). Catalysed by enoyl-[acyl-carrier protein] reductase I: B712_0420. Alternatively: Tetradecanoyl-[acp] + NADP+ <=> trans-Tetradec-2-enoyl-[acp] + NADPH + H+ (R04967, EC 1.3.1.10). Catalysed by enoyl-[acyl-carrier protein] reductase I: B712_0420.
25. Tetradecanoyl-[acp] + Malonyl-[acyl-carrier protein] <=> 3-Oxohexadecanoyl-[acp]. Tetradecanoyl-[acp] + Malonyl-[acyl-carrier protein] <=> 3-Oxohexadecanoyl-[acp] + CO2 + Acyl-carrier protein (R04968, EC 2.3.1.179). Catalysed by 3-oxoacyl-[acyl-carrier-protein] synthase II: fabF.
26. 3-Oxohexadecanoyl-[acp] <=> (3R)-3-Hydroxypalmitoyl-[acyl-carrier protein]. (3R)-3-Hydroxypalmitoyl-[acyl-carrier protein] + NADP+ <=> 3-Oxohexadecanoyl-[acp] + NADPH + H+ (R04543, EC 1.1.1.100). Catalysed by 3-oxoacyl-[acyl-carrier protein] reductase: fabG, B712_0768.
27. (3R)-3-Hydroxypalmitoyl-[acyl-carrier protein] <=> trans-Hexadec-2-enoyl-[acp]. (3R)-3-Hydroxypalmitoyl-[acyl-carrier protein] <=> trans-Hexadec-2-enoyl-[acp] + H2O (R04544, EC 4.2.1.59). Catalysed by 3-hydroxyacyl-[acyl-carrier-protein] dehydratase: fabZ.
28. trans-Hexadec-2-enoyl-[acp] <=> Hexadecanoyl-[acp]. Hexadecanoyl-[acp] + NAD+ <=> trans-Hexadec-2-enoyl-[acp] + NADH + H+ (R04969, EC 1.3.1.9). Catalysed by enoyl-[acyl-carrier protein] reductase I: B712_0420. Alternatively: Hexadecanoyl-[acp] + NADP+ <=> trans-Hexadec-2-enoyl-[acp] + NADPH + H+ (R04970, EC 1.3.1.10). Catalysed by enoyl-[acyl-carrier protein] reductase I: B712_0420.

Pentose phosphate pathway (Pentose phosphate cycle) (module M00004, complete in this genome):
1. beta-D-Glucose 6-phosphate <=> D-Glucono-1,5-lactone 6-phosphate. beta-D-Glucose 6-phosphate + NADP+ <=> D-Glucono-1,5-lactone 6-phosphate + NADPH + H+ (R02736, EC 1.1.1.363, 1.1.1.49). Catalysed by glucose-6-phosphate 1-dehydrogenase: zwf (B712_0589). Alternatively: beta-D-Glucose 6-phosphate + NAD+ <=> D-Glucono-1,5-lactone 6-phosphate + NADH + H+ (R10907, EC 1.1.1.363). Catalysed by glucose-6-phosphate 1-dehydrogenase: zwf.
2. D-Glucono-1,5-lactone 6-phosphate <=> 6-Phospho-D-gluconate. D-Glucono-1,5-lactone 6-phosphate + H2O <=> 6-Phospho-D-gluconate (R02035, EC 3.1.1.31). Catalysed by 6-phosphogluconolactonase: pgl (B712_0588).
3. 6-Phospho-D-gluconate <=> D-Ribulose 5-phosphate. 6-Phospho-D-gluconate + NADP+ <=> D-Ribulose 5-phosphate + CO2 + NADPH + H+ (R01528, EC 1.1.1.44). Catalysed by 6-phosphogluconate dehydrogenase: gnd (B712_0476). Alternatively: 6-Phospho-D-gluconate + NAD+ <=> D-Ribulose 5-phosphate + CO2 + NADH + H+ (R10221, EC 1.1.1.343). Catalysed by 6-phosphogluconate dehydrogenase: gnd.
4. D-Ribulose 5-phosphate <=> D-Xylulose 5-phosphate (R01529, EC 5.1.3.1). Catalysed by ribulose-phosphate 3-epimerase: rpe (B712_0600).
5. From the product of step 3: D-Ribulose 5-phosphate <=> D-Ribose 5-phosphate. D-Ribose 5-phosphate <=> D-Ribulose 5-phosphate (R01056, EC 5.3.1.6). Catalysed by ribose 5-phosphate isomerase A: rpiA (B712_0681).
6. D-Ribose 5-phosphate + D-Xylulose 5-phosphate <=> Sedoheptulose 7-phosphate + D-Glyceraldehyde 3-phosphate. Sedoheptulose 7-phosphate + D-Glyceraldehyde 3-phosphate <=> D-Ribose 5-phosphate + D-Xylulose 5-phosphate (R01641, EC 2.2.1.1). Catalysed by transketolase: tkt (B712_0933).
7. Sedoheptulose 7-phosphate + D-Glyceraldehyde 3-phosphate <=> D-Erythrose 4-phosphate + D-Fructose 6-phosphate (R08575, EC 2.2.1.2). Catalysed by transaldolase: tal (B712_0737).
8. D-Erythrose 4-phosphate + D-Xylulose 5-phosphate <=> D-Fructose 6-phosphate + D-Glyceraldehyde 3-phosphate. D-Fructose 6-phosphate + D-Glyceraldehyde 3-phosphate <=> D-Erythrose 4-phosphate + D-Xylulose 5-phosphate (R01067, EC 2.2.1.1). Catalysed by transketolase: tkt.
9. D-Fructose 6-phosphate <=> alpha-D-Glucose 6-phosphate. alpha-D-Glucose 6-phosphate <=> D-Fructose 6-phosphate (R13199, EC 5.3.1.9). Catalysed by glucose-6-phosphate isomerase: B712_0787.
10. alpha-D-Glucose 6-phosphate <=> beta-D-Glucose 6-phosphate (R02739, EC 5.3.1.9). Catalysed by glucose-6-phosphate isomerase: B712_0787.

Heme biosynthesis, plants and bacteria, glutamate => heme (module M00121, complete in this genome):
1. L-Glutamate <=> L-Glutamyl-tRNA(Glu). tRNA(Glu) + L-Glutamate + ATP <=> L-Glutamyl-tRNA(Glu) + Diphosphate + AMP (R05578, EC 6.1.1.17). Catalysed by glutamyl-tRNA synthetase: gltX (B712_0207).
2. L-Glutamyl-tRNA(Glu) <=> (S)-4-Amino-5-oxopentanoate. L-Glutamyl-tRNA(Glu) + NADPH + H+ <=> (S)-4-Amino-5-oxopentanoate + tRNA(Glu) + NADP+ (R04109, EC 1.2.1.70). Catalysed by glutamyl-tRNA reductase: B712_0033.
3. (S)-4-Amino-5-oxopentanoate <=> 5-Aminolevulinate. 5-Aminolevulinate <=> (S)-4-Amino-5-oxopentanoate (R02272, EC 5.4.3.8). Catalysed by glutamate-1-semialdehyde 2,1-aminomutase: hemL (B712_0678).
4. 5-Aminolevulinate <=> Porphobilinogen. 2 5-Aminolevulinate <=> Porphobilinogen + 2 H2O (R00036, EC 4.2.1.24). Catalysed by porphobilinogen synthase: hemB (B712_0001).
5. Porphobilinogen <=> Hydroxymethylbilane. 4 Porphobilinogen + H2O <=> Hydroxymethylbilane + 4 Ammonia (R00084, EC 2.5.1.61). Catalysed by hydroxymethylbilane synthase: B712_0370.
6. Hydroxymethylbilane <=> Uroporphyrinogen III. Hydroxymethylbilane <=> Uroporphyrinogen III + H2O (R03165, EC 4.2.1.75). Catalysed by uroporphyrinogen-III synthase: B712_0252.
7. Uroporphyrinogen III <=> Coproporphyrinogen III. Uroporphyrinogen III <=> Coproporphyrinogen III + 4 CO2 (R03197, EC 4.1.1.37). Catalysed by uroporphyrinogen decarboxylase: B712_0936.
8. Coproporphyrinogen III <=> Protoporphyrinogen IX. Coproporphyrinogen III + 2 S-Adenosyl-L-methionine <=> Protoporphyrinogen IX + 2 CO2 + 2 L-Methionine + 2 5'-Deoxyadenosine (R06895, EC 1.3.98.3). Catalysed by oxygen-independent coproporphyrinogen III oxidase: hemN (B712_0937).
9. Protoporphyrinogen IX <=> Protoporphyrin. Protoporphyrinogen IX + 3 Oxygen <=> Protoporphyrin + 3 Hydrogen peroxide (R03222, EC 1.3.3.4). Catalysed by protoporphyrinogen/coproporphyrinogen III oxidase: hemG (B712_0938).
10. Protoporphyrin <=> Heme. Protoporphyrin + Fe2+ <=> Heme + 2 H+ (R00310, EC 4.98.1.1). Catalysed by protoporphyrin/coproporphyrin ferrochelatase: hemH (B712_0154).

Deoxyribonucleotide biosynthesis, ADP/GDP/CDP/UDP => dATP/dGTP/dCTP/dUTP (module M00053, complete in this genome):
1. ADP <=> dADP. dADP + Thioredoxin disulfide + H2O <=> Thioredoxin + ADP (R02017, EC 1.17.4.1). Catalysed by ribonucleoside-diphosphate reductase alpha chain: B712_0834; ribonucleoside-diphosphate reductase beta chain: B712_0833.
2. dADP <=> dATP. ATP + dADP <=> ADP + dATP (R01137, EC 2.7.4.6). Catalysed by nucleoside-diphosphate kinase: ndk (B712_0136).
3. New starting compound: GDP <=> dGDP. dGDP + Thioredoxin disulfide + H2O <=> GDP + Thioredoxin (R02019, EC 1.17.4.1). Catalysed by ribonucleoside-diphosphate reductase alpha chain: B712_0834; ribonucleoside-diphosphate reductase beta chain: B712_0833.
4. dGDP <=> dGTP. ATP + dGDP <=> ADP + dGTP (R01857, EC 2.7.4.6). Catalysed by nucleoside-diphosphate kinase: ndk.
5. New starting compound: CDP <=> dCDP. dCDP + Thioredoxin disulfide + H2O <=> Thioredoxin + CDP (R02024, EC 1.17.4.1). Catalysed by ribonucleoside-diphosphate reductase alpha chain: B712_0834; ribonucleoside-diphosphate reductase beta chain: B712_0833.
6. dCDP <=> dCTP. ATP + dCDP <=> ADP + dCTP (R02326, EC 2.7.4.6). Catalysed by nucleoside-diphosphate kinase: ndk.
7. New starting compound: UDP <=> dUDP. dUDP + Thioredoxin disulfide + H2O <=> Thioredoxin + UDP (R02018, EC 1.17.4.1). Catalysed by ribonucleoside-diphosphate reductase alpha chain: B712_0834; ribonucleoside-diphosphate reductase beta chain: B712_0833.
8. dUDP <=> dUTP. ATP + dUDP <=> ADP + dUTP (R02331, EC 2.7.4.6). Catalysed by nucleoside-diphosphate kinase: ndk.

Shikimate pathway, phosphoenolpyruvate + erythrose-4P => chorismate (module M00022, complete in this genome):
1. Phosphoenolpyruvate + D-Erythrose 4-phosphate <=> 2-Dehydro-3-deoxy-D-arabino-heptonate 7-phosphate. Phosphoenolpyruvate + D-Erythrose 4-phosphate + H2O <=> 2-Dehydro-3-deoxy-D-arabino-heptonate 7-phosphate + Orthophosphate (R01826, EC 2.5.1.54). Catalysed by 3-deoxy-7-phosphoheptulonate synthase: aroG (B712_0289).
2. 2-Dehydro-3-deoxy-D-arabino-heptonate 7-phosphate <=> 3-Dehydroquinate. 2-Dehydro-3-deoxy-D-arabino-heptonate 7-phosphate <=> 3-Dehydroquinate + Orthophosphate (R03083, EC 4.2.3.4). Catalysed by 3-dehydroquinate synthase: aroB (B712_0777).
3. 3-Dehydroquinate <=> 3-Dehydroshikimate. 3-Dehydroquinate <=> 3-Dehydroshikimate + H2O (R03084, EC 4.2.1.10). Catalysed by 3-dehydroquinate dehydratase / shikimate dehydrogenase: aroE (B712_0778).
4. 3-Dehydroshikimate <=> Shikimate. Shikimate + NADP+ <=> 3-Dehydroshikimate + NADPH + H+ (R02413, EC 1.1.1.25). Catalysed by 3-dehydroquinate dehydratase / shikimate dehydrogenase: aroE.
5. Shikimate <=> Shikimate 3-phosphate. ATP + Shikimate <=> ADP + Shikimate 3-phosphate (R02412, EC 2.7.1.71). Catalysed by shikimate kinase: B712_0775.
6. Shikimate 3-phosphate <=> 5-O-(1-Carboxyvinyl)-3-phosphoshikimate. Phosphoenolpyruvate + Shikimate 3-phosphate <=> Orthophosphate + 5-O-(1-Carboxyvinyl)-3-phosphoshikimate (R03460, EC 2.5.1.19). Catalysed by 3-phosphoshikimate 1-carboxyvinyltransferase: aroA (B712_0774).
7. 5-O-(1-Carboxyvinyl)-3-phosphoshikimate <=> Chorismate. 5-O-(1-Carboxyvinyl)-3-phosphoshikimate <=> Chorismate + Orthophosphate (R01714, EC 4.2.3.5). Catalysed by chorismate synthase: aroC (B712_0776).

UDP-MurNAc biosynthesis, Fru-6P => UDP-MurNAc (module M00995, complete in this genome):
1. D-Fructose 6-phosphate <=> D-Glucosamine 6-phosphate. L-Glutamine + D-Fructose 6-phosphate <=> L-Glutamate + D-Glucosamine 6-phosphate (R00768, EC 2.6.1.16). Catalysed by glutamine---fructose-6-phosphate transaminase (isomerizing): glmS (B712_0845).
2. D-Glucosamine 6-phosphate <=> alpha-D-Glucosamine 1-phosphate. alpha-D-Glucosamine 1-phosphate <=> D-Glucosamine 6-phosphate (R02060, EC 5.4.2.10). Catalysed by phosphoglucosamine mutase: glmM (B712_0846).
3. alpha-D-Glucosamine 1-phosphate <=> N-Acetyl-alpha-D-glucosamine 1-phosphate. Acetyl-CoA + alpha-D-Glucosamine 1-phosphate <=> CoA + N-Acetyl-alpha-D-glucosamine 1-phosphate (R05332, EC 2.3.1.157). Catalysed by bifunctional UDP-N-acetylglucosamine pyrophosphorylase / glucosamine-1-phosphate N-acetyltransferase: B712_1081.
4. N-Acetyl-alpha-D-glucosamine 1-phosphate <=> UDP-N-acetyl-alpha-D-glucosamine. UTP + N-Acetyl-alpha-D-glucosamine 1-phosphate <=> Diphosphate + UDP-N-acetyl-alpha-D-glucosamine (R00416, EC 2.7.7.23). Catalysed by UDP-N-acetylglucosamine/UDP-N-acetylgalactosamine diphosphorylase: B712_0978; bifunctional UDP-N-acetylglucosamine pyrophosphorylase / glucosamine-1-phosphate N-acetyltransferase: B712_1081.
5. UDP-N-acetyl-alpha-D-glucosamine <=> UDP-N-acetyl-3-(1-carboxyvinyl)-D-glucosamine. Phosphoenolpyruvate + UDP-N-acetyl-alpha-D-glucosamine <=> UDP-N-acetyl-3-(1-carboxyvinyl)-D-glucosamine + Orthophosphate (R00660, EC 2.5.1.7). Catalysed by UDP-N-acetylglucosamine 1-carboxyvinyltransferase: murA (B712_0194).
6. UDP-N-acetyl-3-(1-carboxyvinyl)-D-glucosamine <=> UDP-N-acetylmuramate. UDP-N-acetylmuramate + NAD+ <=> UDP-N-acetyl-3-(1-carboxyvinyl)-D-glucosamine + NADH + H+ (R03191, EC 1.3.1.98). Catalysed by UDP-N-acetylmuramate dehydrogenase: murB (B712_0829). Alternatively: UDP-N-acetylmuramate + NADP+ <=> UDP-N-acetyl-3-(1-carboxyvinyl)-D-glucosamine + NADPH + H+ (R03192, EC 1.3.1.98). Catalysed by UDP-N-acetylmuramate dehydrogenase: murB.

Glycolysis, core module involving three-carbon compounds (module M00002, complete in this genome):
1. Glycerone phosphate <=> D-Glyceraldehyde 3-phosphate. D-Glyceraldehyde 3-phosphate <=> Glycerone phosphate (R01015, EC 5.3.1.1). Catalysed by triosephosphate isomerase (TIM): tpiA (B712_0342).
2. D-Glyceraldehyde 3-phosphate <=> 3-Phospho-D-glyceroyl phosphate. D-Glyceraldehyde 3-phosphate + Orthophosphate + NAD+ <=> 3-Phospho-D-glyceroyl phosphate + NADH + H+ (R01061, EC 1.2.1.12). Catalysed by glyceraldehyde 3-phosphate dehydrogenase (phosphorylating): gap (B712_0130).
3. 3-Phospho-D-glyceroyl phosphate <=> 3-Phospho-D-glycerate. ATP + 3-Phospho-D-glycerate <=> ADP + 3-Phospho-D-glyceroyl phosphate (R01512, EC 2.7.2.3). Catalysed by phosphoglycerate kinase: pgk (B712_0073).
4. 3-Phospho-D-glycerate <=> 2-Phospho-D-glycerate. 2-Phospho-D-glycerate <=> 3-Phospho-D-glycerate (R01518, EC 5.4.2.11). Catalysed by 2,3-bisphosphoglycerate-dependent phosphoglycerate mutase: gpm1 (B712_0970).
5. 2-Phospho-D-glycerate <=> Phosphoenolpyruvate. 2-Phospho-D-glycerate <=> Phosphoenolpyruvate + H2O (R00658, EC 4.2.1.11). Catalysed by enolase 1/2/3: eno (B712_1033).
6. Phosphoenolpyruvate <=> Pyruvate. ATP + Pyruvate <=> ADP + Phosphoenolpyruvate (R00200, EC 2.7.1.40). Catalysed by pyruvate kinase: pyk (B712_0723).

Guanine ribonucleotide biosynthesis, IMP => GDP,GTP (module M00050, complete in this genome):
1. IMP <=> Xanthosine 5'-phosphate. IMP + NAD+ + H2O <=> Xanthosine 5'-phosphate + NADH + H+ (R01130, EC 1.1.1.205). Catalysed by IMP dehydrogenase: B712_0618.
2. Xanthosine 5'-phosphate <=> GMP. ATP + Xanthosine 5'-phosphate + Ammonia <=> AMP + Diphosphate + GMP (R01230, EC 6.3.5.2). Catalysed by GMP synthase (glutamine-hydrolysing): guaA (B712_0617). Alternatively: ATP + Xanthosine 5'-phosphate + L-Glutamine + H2O <=> AMP + Diphosphate + GMP + L-Glutamate (R01231, EC 6.3.5.2). Catalysed by GMP synthase (glutamine-hydrolysing): guaA.
3. GMP <=> GDP. ATP + GMP <=> ADP + GDP (R00332, EC 2.7.4.8). Catalysed by guanylate kinase: gmk (B712_0700).
4. GDP <=> GTP. ATP + GDP <=> ADP + GTP (R00330, EC 2.7.4.6). Catalysed by nucleoside-diphosphate kinase: ndk.

Pyrimidine ribonucleotide biosynthesis, UMP => UDP/UTP,CDP/CTP (module M00052, complete in this genome):
1. UMP <=> UDP. ATP + UMP <=> ADP + UDP (R00158, EC 2.7.4.22). Catalysed by uridylate kinase: pyrH (B712_0054).
2. UDP <=> UTP. ATP + UDP <=> ADP + UTP (R00156, EC 2.7.4.6). Catalysed by nucleoside-diphosphate kinase: ndk.
3. UTP <=> CTP. ATP + UTP + Ammonia <=> ADP + Orthophosphate + CTP (R00571, EC 6.3.4.2). Catalysed by CTP synthase: pyrG (B712_0641). Alternatively: ATP + UTP + L-Glutamine + H2O <=> ADP + Orthophosphate + CTP + L-Glutamate (R00573, EC 6.3.4.2). Catalysed by CTP synthase: pyrG.
4. CTP <=> CDP. ATP + CDP <=> ADP + CTP (R00570, EC 2.7.4.6). Catalysed by nucleoside-diphosphate kinase: ndk.

Citrate cycle, second carbon oxidation, 2-oxoglutarate => oxaloacetate (module M00011, complete in this genome):
1. 2-Oxoglutarate + Enzyme N6-(lipoyl)lysine => [Dihydrolipoyllysine-residue succinyltransferase] S-succinyldihydrolipoyllysine. 2-Oxoglutarate + Thiamin diphosphate <=> 3-Carboxy-1-hydroxypropyl-ThPP + CO2 (R00621, EC 1.2.4.2). Catalysed by 2-oxoglutarate dehydrogenase E1 component: sucA (B712_0458). Then: 3-Carboxy-1-hydroxypropyl-ThPP + Enzyme N6-(lipoyl)lysine <=> [Dihydrolipoyllysine-residue succinyltransferase] S-succinyldihydrolipoyllysine + Thiamin diphosphate (R03316, EC 1.2.4.2). Catalysed by 2-oxoglutarate dehydrogenase E1 component: sucA. Alternatively: 2-Oxoglutarate + Enzyme N6-(lipoyl)lysine <=> [Dihydrolipoyllysine-residue succinyltransferase] S-succinyldihydrolipoyllysine + CO2 (R01700, EC 1.2.4.2). Catalysed by 2-oxoglutarate dehydrogenase E1 component: sucA.
2. [Dihydrolipoyllysine-residue succinyltransferase] S-succinyldihydrolipoyllysine => Succinyl-CoA + Enzyme N6-(dihydrolipoyl)lysine. Succinyl-CoA + Enzyme N6-(dihydrolipoyl)lysine <=> CoA + [Dihydrolipoyllysine-residue succinyltransferase] S-succinyldihydrolipoyllysine (R02570, EC 2.3.1.61). Catalysed by 2-oxoglutarate dehydrogenase E2 component (dihydrolipoamide succinyltransferase): B712_0247, sucB (B712_0459).
3. Enzyme N6-(dihydrolipoyl)lysine <=> Enzyme N6-(lipoyl)lysine. Enzyme N6-(dihydrolipoyl)lysine + NAD+ <=> Enzyme N6-(lipoyl)lysine + NADH + H+ (R07618, EC 1.8.1.4). Catalysed by dihydrolipoyl dehydrogenase: lpdA (B712_1003).
4. Succinyl-CoA <=> Succinate. ATP + Succinate + CoA <=> ADP + Orthophosphate + Succinyl-CoA (R00405, EC 6.2.1.5). Catalysed by succinyl-CoA synthetase alpha subunit: sucD (B712_0840); succinyl-CoA synthetase beta subunit: sucC (B712_0841).
5. Succinate <=> Fumarate. Quinone + Succinate <=> Hydroquinone + Fumarate (R02164, EC 1.3.5.1). Catalysed by succinate dehydrogenase flavoprotein subunit: sdhA (B712_1039); succinate dehydrogenase iron-sulfur subunit: B712_1038; succinate dehydrogenase cytochrome b subunit: B712_1040.
6. Fumarate <=> (S)-Malate. (S)-Malate <=> Fumarate + H2O (R01082, EC 4.2.1.2). Catalysed by fumarate hydratase, class II: fumC (B712_0800).
7. (S)-Malate <=> Oxaloacetate. (S)-Malate + NAD+ <=> Oxaloacetate + NADH + H+ (R00342, EC 1.1.1.37). Catalysed by malate dehydrogenase: mdh (B712_0785).

Biotin biosynthesis, pimeloyl-ACP/CoA => biotin (module M00123, complete in this genome):
1. Pimeloyl-[acyl-carrier protein] <=> 8-Amino-7-oxononanoate. Pimeloyl-[acyl-carrier protein] + L-Alanine <=> 8-Amino-7-oxononanoate + Acyl-carrier protein + CO2 (R10124, EC 2.3.1.47). Catalysed by 8-amino-7-oxononanoate synthase: B712_0770.
2. New starting compound: Pimeloyl-CoA <=> 8-Amino-7-oxononanoate. Pimeloyl-CoA + L-Alanine <=> 8-Amino-7-oxononanoate + CoA + CO2 (R03210, EC 2.3.1.47). Catalysed by 8-amino-7-oxononanoate synthase: B712_0770.
3. 8-Amino-7-oxononanoate <=> 7,8-Diaminononanoate. S-Adenosyl-L-methionine + 8-Amino-7-oxononanoate <=> S-Adenosyl-4-methylthio-2-oxobutanoate + 7,8-Diaminononanoate (R03231, EC 2.6.1.62). Catalysed by adenosylmethionine---8-amino-7-oxononanoate aminotransferase: bioA (B712_0772).
4. 7,8-Diaminononanoate <=> Dethiobiotin. ATP + 7,8-Diaminononanoate + CO2 <=> ADP + Orthophosphate + Dethiobiotin (R03182, EC 6.3.3.3). Catalysed by dethiobiotin synthetase: bioD (B712_0771).
5. Dethiobiotin <=> Biotin. Dethiobiotin + Sulfur donor + 2 S-Adenosyl-L-methionine + 2 e- + 2 H+ <=> Biotin + 2 L-Methionine + 2 5'-Deoxyadenosine (R01078, EC 2.8.1.6). Catalysed by biotin synthase: bioB (B712_0769).

Fatty acid biosynthesis, initiation (module M00082, complete in this genome):
1. Acetyl-CoA <=> Malonyl-CoA. ATP + Acetyl-CoA + HCO3- <=> ADP + Orthophosphate + Malonyl-CoA (R00742, EC 6.4.1.2). Catalysed by acetyl-CoA carboxylase, biotin carboxylase subunit: accC (B712_0603); acetyl-CoA carboxylase carboxyl transferase subunit alpha: accA (B712_0412); acetyl-CoA carboxylase carboxyl transferase subunit beta: accD (B712_0376); acetyl-CoA carboxylase biotin carboxyl carrier protein: accB (B712_0602).
2. Malonyl-CoA <=> Malonyl-[acyl-carrier protein]. Malonyl-CoA + Acyl-carrier protein <=> CoA + Malonyl-[acyl-carrier protein] (R01626, EC 2.3.1.39). Catalysed by [acyl-carrier-protein] S-malonyltransferase: fabD (B712_0530).
3. From the substrate of step 1: Acetyl-CoA <=> Acetyl-[acyl-carrier protein]. Reaction R01624. No gene is listed for this step.
4. Acetyl-[acyl-carrier protein] + Malonyl-[acyl-carrier protein] <=> Acetoacetyl-[acp]. Reaction R04355 (fabF), as in step 1 of module M00083.
- Alternative to steps 3-4: Acetyl-CoA + Malonyl-[acyl-carrier protein] <=> Acetoacetyl-[acp]. Acetyl-CoA + Malonyl-[acyl-carrier protein] <=> Acetoacetyl-[acp] + CoA + CO2 (R10707, EC 2.3.1.180). Catalysed by 3-oxoacyl-[acyl-carrier-protein] synthase III: fabH (B712_0529).

Phosphatidylethanolamine (PE) biosynthesis, PA => PS => PE (module M00093, complete in this genome):
1. Phosphatidate <=> CDP-diacylglycerol. CTP + Phosphatidate <=> Diphosphate + CDP-diacylglycerol (R01799, EC 2.7.7.41). Catalysed by phosphatidate cytidylyltransferase: B712_0198.
2. CDP-diacylglycerol <=> Phosphatidylserine. CDP-diacylglycerol + L-Serine <=> CMP + Phosphatidylserine (R01800, EC 2.7.8.8). Catalysed by CDP-diacylglycerol---serine O-phosphatidyltransferase: B712_0835.
3. Phosphatidylserine <=> Phosphatidylethanolamine. Phosphatidylserine <=> Phosphatidylethanolamine + CO2 (R02055, EC 4.1.1.65). Catalysed by phosphatidylserine decarboxylase: psd (B712_0997).

Glycogen biosynthesis, glucose-1P => glycogen/starch (module M00854, complete in this genome):
1. D-Glucose 1-phosphate <=> UDP-glucose. Reaction R00289. No gene is listed for this step.
2. UDP-glucose <=> Amylose. Reaction R00292. No gene is listed for this step.
3. From the substrate of step 1: D-Glucose 1-phosphate <=> ADP-glucose. ATP + D-Glucose 1-phosphate <=> Diphosphate + ADP-glucose (R00948, EC 2.7.7.27). Catalysed by glucose-1-phosphate adenylyltransferase: glgC (B712_0150).
4. ADP-glucose <=> Amylose. ADP-glucose + Amylose <=> ADP + Amylose (R02421, EC 2.4.1.21). Catalysed by starch synthase: glgA (B712_0881).
5. Amylose <=> Starch (R02110, EC 2.4.1.18). Catalysed by 1,4-alpha-glucan branching enzyme: glgB (B712_0297).

Reductive pentose phosphate cycle (Calvin cycle) (module M00165, partly present):
1. CO2 + D-Ribulose 1,5-bisphosphate <=> 3-Phospho-D-glycerate. Reaction R00024. No gene is listed for this step.
2. 3-Phospho-D-glycerate <=> 3-Phospho-D-glyceroyl phosphate. Reaction R01512 (pgk), as in step 3 of module M00002.
3. 3-Phospho-D-glyceroyl phosphate <=> D-Glyceraldehyde 3-phosphate. Reaction R01061 (gap), as in step 2 of module M00002.
4. D-Glyceraldehyde 3-phosphate <=> Glycerone phosphate. Reaction R01015 (tpiA), as in step 1 of module M00002.
5. D-Glyceraldehyde 3-phosphate + Glycerone phosphate <=> D-Fructose 1,6-bisphosphate. D-Fructose 1,6-bisphosphate <=> Glycerone phosphate + D-Glyceraldehyde 3-phosphate (R01068, EC 4.1.2.13). Catalysed by fructose-bisphosphate aldolase, class I: B712_0545.
6. D-Fructose 1,6-bisphosphate <=> D-Fructose 6-phosphate. Reaction R00762. No gene is listed for this step.
7. D-Fructose 6-phosphate + D-Glyceraldehyde 3-phosphate <=> D-Erythrose 4-phosphate + D-Xylulose 5-phosphate. Reaction R01067 (tkt), as in step 8 of module M00004.
8. D-Erythrose 4-phosphate + Glycerone phosphate <=> Sedoheptulose 1,7-bisphosphate. Sedoheptulose 1,7-bisphosphate <=> Glycerone phosphate + D-Erythrose 4-phosphate (R01829, EC 4.1.2.13). Catalysed by fructose-bisphosphate aldolase, class I: B712_0545.
9. From the product of step 7: D-Erythrose 4-phosphate + D-Fructose 6-phosphate <=> Sedoheptulose 7-phosphate + D-Glyceraldehyde 3-phosphate. Reaction R08575 (tal), as in step 7 of module M00004.
10. From the product of step 8: Sedoheptulose 1,7-bisphosphate <=> Sedoheptulose 7-phosphate. Reaction R01845. No gene is listed for this step.
11. Sedoheptulose 7-phosphate + D-Glyceraldehyde 3-phosphate <=> D-Ribose 5-phosphate + D-Xylulose 5-phosphate. Reaction R01641 (tkt), as in step 6 of module M00004.
12. D-Ribose 5-phosphate <=> D-Ribulose 5-phosphate. Reaction R01056 (rpiA), as in step 5 of module M00004.
13. From the product of step 11: D-Xylulose 5-phosphate <=> D-Ribulose 5-phosphate. Reaction R01529 (rpe), as in step 4 of module M00004.
14. D-Ribulose 5-phosphate <=> D-Ribulose 1,5-bisphosphate. Reaction R01523. No gene is listed for this step.
